One subsystem of B_fragilis_NCTC9343 (cumbof/muODE), a genome-scale metabolic model of an organism or community that the file does not name: 6 reactions and 3 genes.

reaction | equation | compartment | EC | gene rule | PMID
alanine racemase | L-Alanine <-> D-Alanine | cytosol | 5.1.1.10, 5.1.1.1 | NC_003228_3_2040 or NC_003228_3_778 or NC_003228_3_868 | -
glutamine racemase | L-Glutamine <-> D-Glutamine | cytosol | 5.1.1.10, 5.1.1.1 | NC_003228_3_2040 or NC_003228_3_778 or NC_003228_3_868 | -
serine racemase | L-Serine <-> D-Serine | cytosol | 5.1.1.10, 5.1.1.1 | NC_003228_3_2040 or NC_003228_3_778 or NC_003228_3_868 | -
ornithine racemase | Ornithine <-> D-Ornithine | cytosol | 5.1.1.10, 5.1.1.1 | NC_003228_3_2040 or NC_003228_3_778 or NC_003228_3_868 | -
2-Amino-3-mercaptopropionic acid racemase | L-Cysteine <-> D-Cysteine | cytosol | 5.1.1.10, 5.1.1.1 | NC_003228_3_2040 or NC_003228_3_778 or NC_003228_3_868 | -
amino-acid racemase | L-Amino acid <-> D-Amino acid | cytosol | 5.1.1.10, 5.1.1.1 | NC_003228_3_2040 or NC_003228_3_778 or NC_003228_3_868 | -

Subsystem: PWY-8072